# Cardiolipin Biosynthesis CL(8:0/12:0/i-14:0/a-25:0) (SMP0668382)

Organism: Rattus norvegicus
Category: Metabolite Pathway / Metabolic
Propagated by homology from SMP0227384

## Description
Cardiolipin (CL) is an important component of the inner mitochondrial membrane where it constitutes about 20% of the total lipid composition. It is essential for the optimal function of numerous enzymes that are involved in mitochondrial energy metabolism (Wikipedia). Cardiolipin biosynthesis occurs mainly in the mitochondria, but there also exists an alternative synthesis route for CDP-diacylglycerol that takes place in the endoplasmic reticulum. This second route may supplement this pathway. All membrane-localized enzymes are coloured dark green in the image. First, dihydroxyacetone phosphate (or glycerone phosphate) from glycolysis is used by the cytosolic enzyme glycerol-3-phosphate dehydrogenase [NAD(+)] to synthesize sn-glycerol 3-phosphate. Second, the mitochondrial outer membrane enzyme glycerol-3-phosphate acyltransferase esterifies an acyl-group to the sn-1 position of sn-glycerol 3-phosphate to form 1-acyl-sn-glycerol 3-phosphate (lysophosphatidic acid or LPA). Third, the enzyme 1-acyl-sn-glycerol-3-phosphate acyltransferase converts LPA into phosphatidic acid (PA or 1,2-diacyl-sn-glycerol 3-phosphate) by esterifying an acyl-group to the sn-2 position of the glycerol backbone. PA is then transferred to the inner mitochondrial membrane to continue cardiolipin synthesis. Fourth, magnesium-dependent phosphatidate cytidylyltransferase catalyzes the conversion of PA into CDP-diacylglycerol. Fifth, CDP-diacylglycerol--glycerol-3-phosphate 3-phosphatidyltransferase synthesizes phosphatidylglycerophosphate (PGP). Sixth, phosphatidylglycerophosphatase and protein-tyrosine phosphatase dephosphorylates PGP to form phosphatidylglycerol (PG). Last, cardiolipin synthase catalyzes the synthesis of cardiolipin by transferring a phosphatidyl group from a second CDP-diacylglycerol to PG. It requires a divalent metal cation cofactor.

## References
PMID 15057822, PMID 22673903, PMID 15489334, PMID 15632090